scfa_id (SysBioChalmers/nomenclature-toolbox): Pyrimidine metabolism
Organism: an organism or community that the file does not name
43 reactions and 27 genes.
The model file names no subsystems; reactions are grouped by the subsystem or pathway that their identifiers have in BiGG, VMH, KEGG or MetaCyc, so a group may be only a fragment of its pathway.

- Cytidine + GTP ⇌ CMP + GDP in the cytosol. GTP:cytidine 5'-phosphotransferase (EC 2.7.1.-, 2.7.1.48), encoded by kb|g.84.peg.1420.
- Uridine + dGTP ⇌ UMP + dGDP in the cytosol. dGTP:uridine 5'-phosphotransferase (EC 2.7.1.48), encoded by kb|g.84.peg.1420.
- Uridine + dCTP ⇌ UMP + dCDP in the cytosol. dCTP:uridine 5'-phosphotransferase (EC 2.7.1.48), encoded by kb|g.84.peg.1420.
- Uridine + TTP ⇌ UMP + dTDP in the cytosol. dTTP:uridine 5'-phosphotransferase (EC 2.7.1.48), encoded by kb|g.84.peg.1420.
- Uridine + ITP ⇌ UMP + IDP in the cytosol. ITP:uridine 5'-phosphotransferase (EC 2.7.1.48), encoded by kb|g.84.peg.1420.
- Cytidine + ITP ⇌ CMP + IDP in the cytosol. ITP:cytidine 5'-phosphotransferase (EC 2.7.1.48), encoded by kb|g.84.peg.1285.
- Uridine + UTP ⇌ UMP + UDP in the cytosol. UTP:uridine 5'-phosphotransferase (EC 2.7.1.48), encoded by kb|g.84.peg.1420.
- Uridine + dUTP ⇌ UMP + dUDP in the cytosol. dUTP:uridine 5'-phosphotransferase (EC 2.7.1.48), encoded by kb|g.84.peg.1420.
- Uridine + dATP ⇌ UMP + dADP in the cytosol. dATP:uridine 5'-phosphotransferase (EC 2.7.1.48), encoded by kb|g.84.peg.1420.
- ATP + Uridine ⇌ ADP + UMP in the cytosol. ATP:uridine 5'-phosphotransferase (EC 2.7.1.48), encoded by kb|g.84.peg.1420.
- Uridine + GTP ⇌ UMP + GDP in the cytosol. GTP:uridine 5'-phosphotransferase (EC 2.7.1.48), encoded by kb|g.84.peg.1420.
- ATP + UMP → ADP + UDP in the cytosol. ATP:nucleoside-phosphate phosphotransferase (EC 2.7.4.14, 2.7.4.22, 2.7.4.4), encoded by unknown gene.
- Cytidine + dATP ⇌ CMP + dADP in the cytosol. dATP:cytidine 5'-phosphotransferase (EC 2.7.1.48), encoded by kb|g.84.peg.1420.
- Cytidine + dUTP ⇌ CMP + dUDP in the cytosol. dUTP:cytidine 5'-phosphotransferase (EC 2.7.1.48), encoded by kb|g.84.peg.1420.
- TTP + Cytidine ⇌ CMP + dTDP in the cytosol. dTTP:cytidine 5'-phosphotransferase (EC 2.7.1.48), encoded by kb|g.84.peg.1420.
- ATP + dTMP ⇌ ADP + dTDP in the cytosol. ATP:dTMP phosphotransferase (EC 2.7.4.12, 2.7.4.13, 2.7.4.9), encoded by kb|g.84.peg.186.
- ATP + dCMP ⇌ ADP + dCDP in the cytosol. ATP:CMP phosphotransferase (EC 2.7.4.14, 2.7.4.25), encoded by kb|g.84.peg.1285.
- dCTP + Cytidine ⇌ dCDP + CMP in the cytosol. dCTP:cytidine 5'-phosphotransferase (EC 2.7.1.48), encoded by kb|g.84.peg.1420.
- Cytidine + dGTP ⇌ CMP + dGDP in the cytosol. dGTP:cytidine 5'-phosphotransferase (EC 2.7.1.48), encoded by kb|g.84.peg.1420.
- ATP + Deoxyuridine ⇌ ADP + dUMP in the cytosol. ATP:deoxyuridine 5'-phosphotransferase (EC 2.7.1.21), encoded by kb|g.84.peg.1421.
- dUMP + 5-10-Methylenetetrahydrofolate → dTMP + Dihydrofolate in the cytosol. 5,10-Methylenetetrahydrofolate:dUMP C-methyltransferase (EC 2.1.1.45), encoded by kb|g.84.peg.1431.
- ATP + Thymidine ⇌ ADP + dTMP in the cytosol. ATP:thymidine 5'-phosphotransferase (EC 2.7.1.21), encoded by kb|g.84.peg.1421.
- ATP + NH3 + UTP ⇌ 2 H+ + ADP + Phosphate + CTP in the cytosol. UTP:ammonia ligase(ADP-forming) (EC 6.3.4.2), encoded by kb|g.84.peg.1128.
- trdrd + CTP → dCTP + H2O + trdox in the cytosol. Ribonucleotide reductase: CTP (EC 1.17.4.2), encoded by kb|g.84.peg.1225.
- H+ + trdox + NADPH ⇌ trdrd + NADP in the cytosol. TRDR (EC 1.6.4.5, 1.8.1.9), encoded by kb|g.84.peg.295 or kb|g.84.peg.139.
- trdrd + UTP → H2O + trdox + dUTP in the cytosol. Ribonucleotide reductase: UTP (EC 1.17.4.2), encoded by kb|g.84.peg.1225.
- H2O + dUTP → PPi + dUMP in the cytosol. dUTP nucleotidohydrolase (EC 3.6.1.19, 3.6.1.23), encoded by kb|g.84.peg.1968.
- trdrd + CDP → dCDP + H2O + trdox in the cytosol. 2'-Deoxycytidine diphosphate:oxidized-thioredoxin 2'-oxidoreductase (EC 1.17.4.1), encoded by (kb|g.84.peg.906) and (kb|g.84.peg.960) and (kb|g.84.peg.946).
- trdrd + UDP → H2O + trdox + dUDP in the cytosol. 2'-Deoxyuridine 5'-diphosphate:oxidized-thioredoxin (EC 1.17.4.1), encoded by (kb|g.84.peg.906) and (kb|g.84.peg.960) and (kb|g.84.peg.946).
- PRPP + Uracil → PPi + UMP in the cytosol. UMP:pyrophosphate phosphoribosyltransferase (EC 2.4.2.9), encoded by (kb|g.84.peg.1224 or kb|g.84.peg.1698) and (kb|g.84.peg.1224).
- ribose-5-phosphate + Uracil → H2O + Pseudouridine 5'-phosphate in the cytosol. Uracil hydro-lyase (adding D-ribose 5-phosphate) (EC 3.2.-.-, 4.2.1.70), encoded by ((kb|g.84.peg.1645) and (kb|g.84.peg.1321)) or ((kb|g.84.peg.1837) and (kb|g.84.peg.1661)).
- S-Dihydroorotate + O2 → H2O2 + Orotate in the cytosol. (S)-Dihydroorotate:oxygen oxidoreductase (EC 1.3.3.1, 1.3.98.1), encoded by kb|g.84.peg.1050.
- PRPP + Orotate → PPi + Orotidylic acid in the cytosol. Orotidine-5'-phosphate:pyrophosphate phosphoribosyltransferase (EC 2.4.2.10), encoded by kb|g.84.peg.1134.
- H+ + Orotidylic acid → UMP + CO2 in the cytosol. Orotidine-5'-phosphate carboxy-lyase (EC 4.1.1.23), encoded by kb|g.84.peg.1338.
- ATP + CMP ⇌ ADP + CDP in the cytosol. ATP:CMP phosphotransferase (EC 2.7.4.14, 2.7.4.25), encoded by kb|g.84.peg.1285.
- ATP + CDP → ADP + CTP in the cytosol. ATP:nucleoside-diphosphate phosphatransferase (EC 2.7.4.6), encoded by unknown gene.
- H2O + S-Dihydroorotate ⇌ H+ + N-Carbamoyl-L-aspartate in the cytosol. (S)-Dihydroorotate amidohydrolase (EC 3.5.2.3), encoded by kb|g.84.peg.1812.
- 2 ATP + H2O + H2CO3 + L-Glutamine ⇌ H+ + 2 ADP + Phosphate + L-Glutamate + Carbamoylphosphate in the cytosol. Carbon-dioxide:L-glutamine amido-ligase (ADP-forming, (EC 6.3.5.5), encoded by (kb|g.84.peg.1700) and (kb|g.84.peg.1163).
- L-Aspartate + Carbamoylphosphate → 2 H+ + Phosphate + N-Carbamoyl-L-aspartate in the cytosol. Carbamoyl-phosphate:L-aspartate carbamoyltransferase (EC 2.1.3.2), encoded by kb|g.84.peg.1424.
- H+ + H2O + dCMP → NH3 + dUMP in the cytosol. dCMP aminohydrolase (EC 3.5.4.12), encoded by kb|g.84.peg.1252.
- Cytidine + UTP ⇌ CMP + UDP in the cytosol. UTP:cytidine 5'-phosphotransferase (EC 2.7.1.48), encoded by kb|g.84.peg.1420.
- ATP + Cytidine ⇌ ADP + CMP in the cytosol. ATP:cytidine 5'-phosphotransferase (EC 2.7.1.-, 2.7.1.213, 2.7.1.48), encoded by kb|g.84.peg.1420.
- ATP + H2O + L-Glutamine + UTP → 2 H+ + ADP + Phosphate + CTP + L-Glutamate in the cytosol. UTP:ammonia ligase(ADP-forming) (EC 6.3.4.2), encoded by kb|g.84.peg.1128.